One subsystem of AGORA2 Helicobacter pylori NQ4200, a genome-scale metabolic model of Helicobacter pylori NQ4200, version 2.01: 6 reactions and 7 genes.
Reactions are grouped by the subsystem they have in other AGORA2 strains.

1. 3, 4-Dihydroxyphenylethyleneglycol:NAD+ Oxidoreductase, EC 1.1.1.1
   3,4-Dihydroxymandelaldehyde + proton + Nicotinamide adenine dinucleotide - reduced <=> 3,4-Dihydroxyphenylethyleneglycol + Nicotinamide adenine dinucleotide  (cytoplasm)
   Genes: AYS60_RS06905 or AYS60_RS02025

2. Arogenate dehydrogenase (NAD+), EC 1.3.1.43
   L-Arogenate + Nicotinamide adenine dinucleotide <=> Carbon dioxide + Nicotinamide adenine dinucleotide - reduced + L-tyrosine  (cytoplasm)
   Genes: 992024.3.1258_24.peg

3. Tyrosine Transaminase, EC 2.6.1.1, 2.6.1.5, 2.6.1.57, 2.6.1.9
   2-Oxoglutarate + L-tyrosine <=> 3-(4-hydroxyphenyl)pyruvate + L-glutamate  (cytoplasm)
   Genes: 992024.3.717_21.peg

4. prephenate dehydrogenase, EC 1.3.1.12
   Nicotinamide adenine dinucleotide + Prephenate => 3-(4-hydroxyphenyl)pyruvate + Carbon dioxide + Nicotinamide adenine dinucleotide - reduced  (cytoplasm)
   Genes: 992024.3.1258_24.peg

5. PrephenateNADP+ oxidoreductase(decarboxylating), EC 1.3.1.13
   Nicotinamide adenine dinucleotide phosphate + Prephenate => 3-(4-hydroxyphenyl)pyruvate + Carbon dioxide + Nicotinamide adenine dinucleotide phosphate - reduced  (cytoplasm)
   Genes: AYS60_RS06090 or WP_000643472.1

6. ATP:[protein]-L-tyrosine O-phosphotransferase (receptor-type)
   ATP + proton + Protein tyrosine <=> Protein Tyrosine Phosphate + ADP  (cytoplasm)
   Genes: WP_001168654.1

Genes: AYS60_RS06905, AYS60_RS02025, 992024.3.1258_24.peg, AYS60_RS06090, WP_000643472.1, WP_001168654.1, 992024.3.717_21.peg

Subsystem: Tyrosine metabolism